A KEGG organism pathway
Organism: Pseudomonas putida GB-1 (Prokaryotes > Bacteria > other Gammaproteobacteria > Pseudomonas)
Derived from the reference map by orthology, which does not show that the pathway is active here.

## Reaction sequence 1 (genes listed for only part of it)
1) Tetrahydrofolate <=> 5,10-Methylenetetrahydrofolate. 5,10-Methylenetetrahydrofolate + Glycine + H2O <=> Tetrahydrofolate + L-Serine (R00945, EC 2.1.2.1). Catalysed by glycine hydroxymethyltransferase: PputGB1_0345, PputGB1_0703, PputGB1_3094.
2) 5,10-Methylenetetrahydrofolate <=> 5,10-Methenyltetrahydrofolate. 5,10-Methylenetetrahydrofolate + NADP+ <=> 5,10-Methenyltetrahydrofolate + NADPH (R01220, EC 1.5.1.5). Catalysed by methylenetetrahydrofolate dehydrogenase (NADP+) / methenyltetrahydrofolate cyclohydrolase: PputGB1_1899, PputGB1_2105.
3) 5,10-Methenyltetrahydrofolate <=> 10-Formyltetrahydrofolate. 5,10-Methenyltetrahydrofolate + H2O <=> 10-Formyltetrahydrofolate + H+ (R01655, EC 3.5.4.9). Catalysed by methylenetetrahydrofolate dehydrogenase (NADP+) / methenyltetrahydrofolate cyclohydrolase: PputGB1_1899, PputGB1_2105.
4) 10-Formyltetrahydrofolate <=> Tetrahydrofolate. Reaction R00943. No gene is listed for this step.

## Further reactions
- 5-Methyltetrahydrofolate <=> Tetrahydrofolate. 5-Methyltetrahydrofolate + L-Homocysteine <=> Tetrahydrofolate + L-Methionine (R00946, EC 2.1.1.13). Catalysed by 5-methyltetrahydrofolate--homocysteine methyltransferase: PputGB1_1982.
- Tetrahydrofolate <=> 5,10-Methylenetetrahydrofolate. [Protein]-S8-aminomethyldihydrolipoyllysine + Tetrahydrofolate <=> Dihydrolipoylprotein + 5,10-Methylenetetrahydrofolate + Ammonia (R04125, EC 2.1.2.10). Catalysed by glycine cleavage system T protein (aminomethyltransferase): PputGB1_5254, PputGB1_0991.
- 5,10-Methylenetetrahydrofolate <=> Dihydrofolate. dUMP + 5,10-Methylenetetrahydrofolate <=> Dihydrofolate + dTMP (R02101, EC 2.1.1.45). Catalysed by thymidylate synthase: PputGB1_5194.
- Dihydrofolate <=> Tetrahydrofolate. Tetrahydrofolate + NAD+ <=> Dihydrofolate + NADH + H+ (R00936, EC 1.5.1.3). Catalysed by dihydrofolate reductase: PputGB1_5184; dihydromonapterin reductase / dihydrofolate reductase: PputGB1_4617.
- Dihydrofolate <=> Tetrahydrofolate. Tetrahydrofolate + NADP+ <=> Dihydrofolate + NADPH + H+ (R00939, EC 1.5.1.3). Catalysed by dihydrofolate reductase: PputGB1_5184; dihydromonapterin reductase / dihydrofolate reductase: PputGB1_4617.
- 5,10-Methylenetetrahydrofolate => 5-Methyltetrahydrofolate. 5-Methyltetrahydrofolate + NAD+ <=> 5,10-Methylenetetrahydrofolate + NADH + H+ (R07168, EC 1.5.1.54). Catalysed by methylenetetrahydrofolate reductase (NADH): PputGB1_5026, PputGB1_4632.
- 5,10-Methenyltetrahydrofolate => Folinic acid. Folinic acid <=> 5,10-Methenyltetrahydrofolate + H2O (R02300, EC 2.1.2.10). Catalysed by glycine cleavage system T protein (aminomethyltransferase): PputGB1_5254, PputGB1_0991.
- Folinic acid => 5,10-Methenyltetrahydrofolate. ATP + Folinic acid + H+ <=> ADP + Orthophosphate + 5,10-Methenyltetrahydrofolate (R02301, EC 6.3.3.2). Catalysed by 5-formyltetrahydrofolate cyclo-ligase: PputGB1_5264.
- 5,10-Methenyltetrahydrofolate => Tetrahydrofolate. 5'-Phosphoribosylglycinamide + 5,10-Methenyltetrahydrofolate + H2O <=> 5'-Phosphoribosyl-N-formylglycinamide + Tetrahydrofolate (R04326, EC 2.1.2.2). Catalysed by phosphoribosylglycinamide formyltransferase 1: PputGB1_1262.
- 10-Formyltetrahydrofolate => Tetrahydrofolate. 10-Formyltetrahydrofolate + H2O <=> Formate + Tetrahydrofolate (R00944, EC 3.5.1.10). Catalysed by formyltetrahydrofolate deformylase: PputGB1_2106, PputGB1_0350, PputGB1_4447.
- 10-Formyltetrahydrofolate => Tetrahydrofolate. L-Methionyl-tRNA + 10-Formyltetrahydrofolate <=> Tetrahydrofolate + N-Formylmethionyl-tRNA (R03940, EC 2.1.2.9). Catalysed by methionyl-tRNA formyltransferase: PputGB1_0083.
- 10-Formyltetrahydrofolate <=> Tetrahydrofolate. 10-Formyltetrahydrofolate + 5'-Phosphoribosylglycinamide <=> Tetrahydrofolate + 5'-Phosphoribosyl-N-formylglycinamide (R04325, EC 2.1.2.2). Catalysed by phosphoribosylglycinamide formyltransferase 1: PputGB1_1262.
- 10-Formyltetrahydrofolate <=> Tetrahydrofolate. 10-Formyltetrahydrofolate + 1-(5'-Phosphoribosyl)-5-amino-4-imidazolecarboxamide <=> Tetrahydrofolate + 1-(5'-Phosphoribosyl)-5-formamido-4-imidazolecarboxamide (R04560, EC 2.1.2.3). Catalysed by phosphoribosylaminoimidazolecarboxamide formyltransferase / IMP cyclohydrolase: PputGB1_4875.
- Folate => Tetrahydrofolate. Tetrahydrofolate + 2 NAD+ <=> Folate + 2 NADH + 2 H+ (R00937, EC 1.5.1.3). Catalysed by dihydrofolate reductase: PputGB1_5184.
- Folate => Tetrahydrofolate. Tetrahydrofolate + 2 NADP+ <=> Folate + 2 NADPH + 2 H+ (R00940, EC 1.5.1.3). Catalysed by dihydrofolate reductase: PputGB1_5184.
- Folate <=> Dihydrofolate. Dihydrofolate + NAD+ <=> Folate + NADH + H+ (R02235, EC 1.5.1.3). Catalysed by dihydrofolate reductase: PputGB1_5184.
- Folate <=> Dihydrofolate. Dihydrofolate + NADP+ <=> Folate + NADPH + H+ (R02236, EC 1.5.1.3). Catalysed by dihydrofolate reductase: PputGB1_5184.

Name of this pathway: One carbon pool by folate - Pseudomonas putida GB-1
KEGG pathway ppg00670
Class: Metabolism > Metabolism of cofactors and vitamins

## Modules complete in this genome
- Betaine biosynthesis, choline => betaine (M00555)
- Glycine cleavage system (M00621)
